Pathway: Microbial metabolism in diverse environments - Akkermansia biwaensis
KEGG pathway abiw01120
Organism: Akkermansia biwaensis (Prokaryotes > Bacteria > Verrucomicrobiota > Akkermansia)
Projected from a reference pathway through KEGG orthologs, so not all of it need apply to this organism.
Class: Pathway map

CAM (Crassulacean acid metabolism), light (module M00169, complete in this genome):
Step 1: (S)-Malate <=> Pyruvate + CO2. (S)-Malate + NADP+ <=> Pyruvate + CO2 + NADPH + H+ (R00216, EC 1.1.1.40). Catalysed by malate dehydrogenase (oxaloacetate-decarboxylating)(NADP+): Abiwalacus_21540.
Step 2: Pyruvate <=> Phosphoenolpyruvate. ATP + Pyruvate + Orthophosphate <=> AMP + Phosphoenolpyruvate + Diphosphate (R00206, EC 2.7.9.1). Catalysed by pyruvate, orthophosphate dikinase: ppd (Abiwalacus_23740).

Reductive citrate cycle (Arnon-Buchanan cycle) (module M00173, partly present):
Step 1: Acetyl-CoA <=> Pyruvate. 2 Reduced ferredoxin + Acetyl-CoA + CO2 + 2 H+ <=> 2 Oxidized ferredoxin + Pyruvate + CoA (R01196, EC 1.2.7.1). Catalysed by pyruvate-ferredoxin/flavodoxin oxidoreductase: Abiwalacus_10000. Alternatively: Pyruvate + CoA + Oxidized flavodoxin <=> Acetyl-CoA + CO2 + Reduced flavodoxin (R10866, EC 1.2.8.1). Catalysed by pyruvate-ferredoxin/flavodoxin oxidoreductase: Abiwalacus_10000.
Step 2: Pyruvate <=> Phosphoenolpyruvate. Reaction R00206 (ppd), as in step 2 of module M00169.
Step 3: Phosphoenolpyruvate <=> Oxaloacetate. Reaction R00345. No gene is listed for this step.
- Alternative to steps 2-3: Pyruvate <=> Oxaloacetate. ATP + Pyruvate + HCO3- <=> ADP + Orthophosphate + Oxaloacetate (R00344, EC 6.4.1.1). Catalysed by pyruvate carboxylase subunit B: Abiwalacus_19530.
Step 4: Oxaloacetate <=> (S)-Malate. (S)-Malate + NAD+ <=> Oxaloacetate + NADH + H+ (R00342, EC 1.1.1.37). Catalysed by malate dehydrogenase: mdh (Abiwalacus_03430).
Step 5: (S)-Malate <=> Fumarate. (S)-Malate <=> Fumarate + H2O (R01082, EC 4.2.1.2). Catalysed by fumarate hydratase, class I: Abiwalacus_21270.
Step 6: Fumarate <=> Succinate. Quinone + Succinate <=> Hydroquinone + Fumarate (R02164, EC 1.3.5.1). Catalysed by succinate dehydrogenase flavoprotein subunit: sdhA (Abiwalacus_11480); succinate dehydrogenase iron-sulfur subunit: Abiwalacus_11470; succinate dehydrogenase cytochrome b subunit: frdC (Abiwalacus_11490).
Step 7: Succinate <=> Succinyl-CoA. ATP + Succinate + CoA <=> ADP + Orthophosphate + Succinyl-CoA (R00405, EC 6.2.1.5). Catalysed by succinyl-CoA synthetase alpha subunit: sucD (Abiwalacus_21030); succinyl-CoA synthetase beta subunit: sucC (Abiwalacus_21040).
Step 8: Succinyl-CoA <=> 2-Oxoglutarate. Reaction R01197. No gene is listed for this step.
Step 9: 2-Oxoglutarate <=> Isocitrate. Isocitrate + NADP+ <=> 2-Oxoglutarate + CO2 + NADPH + H+ (R00267, EC 1.1.1.42). Catalysed by isocitrate dehydrogenase: Abiwalacus_22280.
Step 10: Isocitrate <=> cis-Aconitate. Isocitrate <=> cis-Aconitate + H2O (R01900, EC 4.2.1.3). Catalysed by aconitate hydratase A / 2-methylisocitrate dehydratase: citB (Abiwalacus_08830).
Step 11: cis-Aconitate <=> Citrate. Citrate <=> cis-Aconitate + H2O (R01325, EC 4.2.1.3). Catalysed by aconitate hydratase A / 2-methylisocitrate dehydratase: citB.
Step 12: Citrate <=> (3S)-Citryl-CoA. Reaction R01322. No gene is listed for this step.
Step 13: (3S)-Citryl-CoA <=> Oxaloacetate + Acetyl-CoA. Reaction R00354. No gene is listed for this step.

Reductive pentose phosphate cycle (Calvin cycle) (module M00165, partly present):
Step 1: CO2 + D-Ribulose 1,5-bisphosphate <=> 3-Phospho-D-glycerate. Reaction R00024. No gene is listed for this step.
Step 2: 3-Phospho-D-glycerate <=> 3-Phospho-D-glyceroyl phosphate. ATP + 3-Phospho-D-glycerate <=> ADP + 3-Phospho-D-glyceroyl phosphate (R01512, EC 2.7.2.3). Catalysed by phosphoglycerate kinase: Abiwalacus_03600.
Step 3: 3-Phospho-D-glyceroyl phosphate <=> D-Glyceraldehyde 3-phosphate. D-Glyceraldehyde 3-phosphate + Orthophosphate + NAD+ <=> 3-Phospho-D-glyceroyl phosphate + NADH + H+ (R01061, EC 1.2.1.12). Catalysed by glyceraldehyde 3-phosphate dehydrogenase (phosphorylating): gapA (Abiwalacus_03610).
Step 4: D-Glyceraldehyde 3-phosphate <=> Glycerone phosphate (R01015, EC 5.3.1.1). Catalysed by triosephosphate isomerase (TIM): tpiA (Abiwalacus_06400).
Step 5: D-Glyceraldehyde 3-phosphate + Glycerone phosphate <=> D-Fructose 1,6-bisphosphate. D-Fructose 1,6-bisphosphate <=> Glycerone phosphate + D-Glyceraldehyde 3-phosphate (R01068, EC 4.1.2.13). Catalysed by fructose-bisphosphate aldolase, class II: fba (Abiwalacus_08440).
Step 6: D-Fructose 1,6-bisphosphate <=> D-Fructose 6-phosphate. Reaction R00762. No gene is listed for this step.
Step 7: D-Fructose 6-phosphate + D-Glyceraldehyde 3-phosphate <=> D-Erythrose 4-phosphate + D-Xylulose 5-phosphate (R01067, EC 2.2.1.1). Catalysed by transketolase: tkt (Abiwalacus_13110).
Step 8: D-Erythrose 4-phosphate + Glycerone phosphate <=> Sedoheptulose 1,7-bisphosphate. Sedoheptulose 1,7-bisphosphate <=> Glycerone phosphate + D-Erythrose 4-phosphate (R01829, EC 4.1.2.13). Catalysed by fructose-bisphosphate aldolase, class II: fba.
Step 9: From the product of step 7: D-Erythrose 4-phosphate + D-Fructose 6-phosphate <=> Sedoheptulose 7-phosphate + D-Glyceraldehyde 3-phosphate. Reaction R08575. No gene is listed for this step.
Step 10: From the product of step 8: Sedoheptulose 1,7-bisphosphate <=> Sedoheptulose 7-phosphate. Reaction R01845. No gene is listed for this step.
Step 11: Sedoheptulose 7-phosphate + D-Glyceraldehyde 3-phosphate <=> D-Ribose 5-phosphate + D-Xylulose 5-phosphate (R01641, EC 2.2.1.1). Catalysed by transketolase: tkt.
Step 12: D-Ribose 5-phosphate <=> D-Ribulose 5-phosphate. Reaction R01056. No gene is listed for this step.
Step 13: From the product of step 11: D-Xylulose 5-phosphate <=> D-Ribulose 5-phosphate. D-Ribulose 5-phosphate <=> D-Xylulose 5-phosphate (R01529, EC 5.1.3.1). Catalysed by ribulose-phosphate 3-epimerase: Abiwalacus_00860.
Step 14: D-Ribulose 5-phosphate <=> D-Ribulose 1,5-bisphosphate. Reaction R01523. No gene is listed for this step.

Semi-phosphorylative Entner-Doudoroff pathway, gluconate => glycerate-3P (module M00308, partly present):
Step 1: D-Gluconic acid <=> 2-Dehydro-3-deoxy-D-gluconate. Reaction R01538. No gene is listed for this step.
Step 2: 2-Dehydro-3-deoxy-D-gluconate <=> 2-Dehydro-3-deoxy-6-phospho-D-gluconate. ATP + 2-Dehydro-3-deoxy-D-gluconate <=> ADP + 2-Dehydro-3-deoxy-6-phospho-D-gluconate (R01541, EC 2.7.1.45). Catalysed by 2-dehydro-3-deoxygluconokinase: Abiwalacus_19480.
Step 3: 2-Dehydro-3-deoxy-6-phospho-D-gluconate <=> D-Glyceraldehyde 3-phosphate + Pyruvate (R05605, EC 4.1.2.14). Catalysed by 2-dehydro-3-deoxyphosphogluconate aldolase / (4S)-4-hydroxy-2-oxoglutarate aldolase: Abiwalacus_19510.
Step 4: D-Glyceraldehyde 3-phosphate <=> 3-Phospho-D-glyceroyl phosphate. Reaction R01061 (gapA), as in step 3 of module M00165.
Step 5: 3-Phospho-D-glyceroyl phosphate <=> 3-Phospho-D-glycerate. Reaction R01512 (Abiwalacus_03600), as in step 2 of module M00165.

Further reactions:
- (S)-Methylmalonyl-CoA <=> (R)-Methylmalonyl-CoA. (R)-Methylmalonyl-CoA <=> (S)-Methylmalonyl-CoA (R02765, EC 5.1.99.1). Catalysed by methylmalonyl-CoA/ethylmalonyl-CoA epimerase: mceE (Abiwalacus_17050).
- (R)-Methylmalonyl-CoA <=> Succinyl-CoA (R00833, EC 5.4.99.2). Catalysed by methylmalonyl-CoA mutase: Abiwalacus_23790, Abiwalacus_23800.
- (2S)-Ethylmalonyl-CoA <=> (2R)-Ethylmalonyl-CoA (R09979, EC 5.1.99.1). Catalysed by methylmalonyl-CoA/ethylmalonyl-CoA epimerase: mceE.
- Oxaloacetate + Acetyl-CoA <=> Citrate. Citrate + CoA <=> Acetyl-CoA + H2O + Oxaloacetate (R00351, EC 2.3.3.5). Catalysed by 2-methylcitrate synthase: citZ (Abiwalacus_01720).
- Isocitrate <=> Oxalosuccinate. Isocitrate + NADP+ <=> Oxalosuccinate + NADPH + H+ (R01899, EC 1.1.1.42). Catalysed by isocitrate dehydrogenase: Abiwalacus_22280.
- Oxalosuccinate <=> 2-Oxoglutarate. Oxalosuccinate <=> 2-Oxoglutarate + CO2 (R00268, EC 1.1.1.42). Catalysed by isocitrate dehydrogenase: Abiwalacus_22280.
- 2-Oxoglutarate <=> L-Glutamate. L-Glutamate + NADP+ + H2O <=> 2-Oxoglutarate + Ammonia + NADPH + H+ (R00248, EC 1.4.1.13, 1.4.1.4). Catalysed by glutamate dehydrogenase (NADP+): gdhA (Abiwalacus_19280); glutamate synthase (NADPH) large chain: gltA (Abiwalacus_12890).
- Glycine <=> L-Serine. 5,10-Methylenetetrahydrofolate + Glycine + H2O <=> Tetrahydrofolate + L-Serine (R00945, EC 2.1.2.1). Catalysed by glycine hydroxymethyltransferase: Abiwalacus_01110.
- 2-Phospho-D-glycerate <=> Phosphoenolpyruvate. 2-Phospho-D-glycerate <=> Phosphoenolpyruvate + H2O (R00658, EC 4.2.1.11). Catalysed by enolase 1/2/3: eno_1 (Abiwalacus_09420), eno_2 (Abiwalacus_15900).
- D-Fructose 6-phosphate <=> alpha-D-Glucose 6-phosphate. alpha-D-Glucose 6-phosphate <=> D-Fructose 6-phosphate (R13199, EC 5.3.1.9). Catalysed by glucose-6-phosphate isomerase: pgi (Abiwalacus_23750).
- alpha-D-Glucose 6-phosphate <=> beta-D-Glucose 6-phosphate (R02739, EC 5.3.1.9). Catalysed by glucose-6-phosphate isomerase: pgi.
- Acetyl phosphate <=> Acetyl-CoA. Acetyl-CoA + Orthophosphate <=> CoA + Acetyl phosphate (R00230, EC 2.3.1.8). Catalysed by phosphate acetyltransferase: pta (Abiwalacus_03500).
- Formate + Tetrahydrofolate <=> 10-Formyltetrahydrofolate. Tetrahydrofolate + Formate + ATP <=> ADP + Orthophosphate + 10-Formyltetrahydrofolate (R00943, EC 6.3.4.3). Catalysed by formate--tetrahydrofolate ligase: fhs (Abiwalacus_19900).
- 10-Formyltetrahydrofolate <=> 5,10-Methenyltetrahydrofolate. 5,10-Methenyltetrahydrofolate + H2O <=> 10-Formyltetrahydrofolate + H+ (R01655, EC 3.5.4.9). Catalysed by methylenetetrahydrofolate dehydrogenase (NADP+) / methenyltetrahydrofolate cyclohydrolase: folD (Abiwalacus_01000).
- 5,10-Methenyltetrahydrofolate <=> 5,10-Methylenetetrahydrofolate. 5,10-Methylenetetrahydrofolate + NADP+ <=> 5,10-Methenyltetrahydrofolate + NADPH (R01220, EC 1.5.1.5). Catalysed by methylenetetrahydrofolate dehydrogenase (NADP+) / methenyltetrahydrofolate cyclohydrolase: folD.
- 5,10-Methylenetetrahydrofolate <=> 5-Methyltetrahydrofolate. 5-Methyltetrahydrofolate + NAD+ <=> 5,10-Methylenetetrahydrofolate + NADH + H+ (R07168, EC 1.5.1.54). Catalysed by methylenetetrahydrofolate reductase (NADH): metF (Abiwalacus_12090).
- (2R)-3-Sulfolactate <=> 3-Sulfopyruvate. (2R)-3-Sulfolactate + NAD+ <=> 3-Sulfopyruvate + NADH + H+ (R07136, EC 1.1.1.37). Catalysed by malate dehydrogenase: mdh.
- L-Aspartate <=> 4-Phospho-L-aspartate. ATP + L-Aspartate <=> ADP + 4-Phospho-L-aspartate (R00480, EC 2.7.2.4). Catalysed by aspartate kinase: Abiwalacus_22880.
- 4-Phospho-L-aspartate <=> L-Aspartate 4-semialdehyde. L-Aspartate 4-semialdehyde + Orthophosphate + NADP+ <=> 4-Phospho-L-aspartate + NADPH + H+ (R02291, EC 1.2.1.11). Catalysed by aspartate-semialdehyde dehydrogenase: asd (Abiwalacus_04800).
- D-Galacturonate <=> D-Tagaturonate (R01983, EC 5.3.1.12). Catalysed by glucuronate isomerase: uxaC (Abiwalacus_19500).
- D-Fructose 6-phosphate <=> D-Fructose 1,6-bisphosphate. ATP + D-Fructose 6-phosphate <=> ADP + D-Fructose 1,6-bisphosphate (R00756, EC 2.7.1.11). Catalysed by 6-phosphofructokinase 1: pfkA1 (Abiwalacus_16950); ATP-dependent phosphofructokinase / diphosphate-dependent phosphofructokinase: pfp (Abiwalacus_00690), pfkA (Abiwalacus_02800).
- Sulfate <=> Adenylyl sulfate. ATP + Sulfate <=> Diphosphate + Adenylyl sulfate (R00529, EC 2.7.7.4). Catalysed by sulfate adenylyltransferase subunit 2: cysD (Abiwalacus_11640).
- Sulfite <=> Hydrogen sulfide. Hydrogen sulfide + 3 NADP+ + 3 H2O <=> Sulfite + 3 NADPH + 3 H+ (R00858, EC 1.8.1.2). Catalysed by sulfite reductase (NADPH) flavoprotein alpha-component: Abiwalacus_07390.
- Thiosulfate <=> Tetrathionate. 2 Thiosulfate + Decylubiquinone <=> Tetrathionate + Decylubiquinol (R07177, EC 1.8.5.2). Catalysed by thiosulfate dehydrogenase (quinone): Abiwalacus_01130.
- (Z)-But-2-ene-1,2,3-tricarboxylate <=> (2S,3R)-3-Hydroxybutane-1,2,3-tricarboxylate. (2S,3R)-3-Hydroxybutane-1,2,3-tricarboxylate <=> (Z)-But-2-ene-1,2,3-tricarboxylate + H2O (R04425, EC 4.2.1.99). Catalysed by aconitate hydratase A / 2-methylisocitrate dehydratase: citB.
- Glycolate <=> Glyoxylate. Glycolate + Oxygen <=> Glyoxylate + Hydrogen peroxide (R00475, EC 1.1.3.15). Catalysed by glycolate dehydrogenase FAD-linked subunit: glcD-1 (Abiwalacus_02980).
- Glycolate <=> Glyoxylate. Glycolate + Acceptor <=> Glyoxylate + Reduced acceptor (R00476, EC 1.1.99.14). Catalysed by glycolate dehydrogenase FAD-linked subunit: glcD-1.
- Pyruvate <=> Phosphoenolpyruvate. ATP + Pyruvate <=> ADP + Phosphoenolpyruvate (R00200, EC 2.7.1.40). Catalysed by pyruvate kinase: pykF (Abiwalacus_14210).
- Pyruvate <=> Acetyl-CoA. Pyruvate + CoA + NAD+ <=> Acetyl-CoA + CO2 + NADH + H+ (R00209, EC 1.2.1.104). Catalysed by dihydrolipoyl dehydrogenase: lpdA2 (Abiwalacus_00450).
- Pyruvate <=> Acetyl-CoA. Acetyl-CoA + Formate <=> CoA + Pyruvate (R00212, EC 2.3.1.54). Catalysed by formate C-acetyltransferase: plfB (Abiwalacus_02150).
- Oxaloacetate <=> Phosphoenolpyruvate. GTP + Oxaloacetate <=> GDP + Phosphoenolpyruvate + CO2 (R00431, EC 4.1.1.32). Catalysed by phosphoenolpyruvate carboxykinase (GTP): pckG (Abiwalacus_16230).
- Oxaloacetate <=> Phosphoenolpyruvate. ITP + Oxaloacetate <=> IDP + Phosphoenolpyruvate + CO2 (R00726, EC 4.1.1.32). Catalysed by phosphoenolpyruvate carboxykinase (GTP): pckG.
- L-Glutamate <=> L-Glutamine. 2 L-Glutamate + NADP+ <=> L-Glutamine + 2-Oxoglutarate + NADPH + H+ (R00114, EC 1.4.1.13). Catalysed by glutamate synthase (NADPH) large chain: gltA.
- 2-Oxoglutarate <=> Succinyl-CoA. 2-Oxoglutarate + CoA + NAD+ <=> Succinyl-CoA + CO2 + NADH + H+ (R08549, EC 1.2.1.105). Catalysed by 2-oxoglutarate dehydrogenase E1 component: sucA (Abiwalacus_20600); dihydrolipoyl dehydrogenase: lpdA2; 2-oxoglutarate dehydrogenase E2 component (dihydrolipoamide succinyltransferase): sucB (Abiwalacus_20590).
- L-Glutamate <=> 4-Aminobutanoate. L-Glutamate <=> 4-Aminobutanoate + CO2 (R00261, EC 4.1.1.15). Catalysed by glutamate decarboxylase: gadA (Abiwalacus_14910).
- L-Glutamate <=> L-Glutamyl-tRNA(Glu). tRNA(Glu) + L-Glutamate + ATP <=> L-Glutamyl-tRNA(Glu) + Diphosphate + AMP (R05578, EC 6.1.1.17). Catalysed by glutamyl-tRNA synthetase: gltX (Abiwalacus_22380).
- L-Glutamyl-tRNA(Glu) <=> (S)-4-Amino-5-oxopentanoate. L-Glutamyl-tRNA(Glu) + NADPH + H+ <=> (S)-4-Amino-5-oxopentanoate + tRNA(Glu) + NADP+ (R04109, EC 1.2.1.70). Catalysed by glutamyl-tRNA reductase: Abiwalacus_18380.
- (S)-4-Amino-5-oxopentanoate <=> 5-Aminolevulinate. 5-Aminolevulinate <=> (S)-4-Amino-5-oxopentanoate (R02272, EC 5.4.3.8). Catalysed by glutamate-1-semialdehyde 2,1-aminomutase: hemL (Abiwalacus_14350).
- 5-Aminolevulinate <=> Porphobilinogen. 2 5-Aminolevulinate <=> Porphobilinogen + 2 H2O (R00036, EC 4.2.1.24). Catalysed by porphobilinogen synthase: hemB (Abiwalacus_21220).
- Porphobilinogen <=> Hydroxymethylbilane. 4 Porphobilinogen + H2O <=> Hydroxymethylbilane + 4 Ammonia (R00084, EC 2.5.1.61). Catalysed by hydroxymethylbilane synthase: hemC (Abiwalacus_18390).
- Hydroxymethylbilane <=> Uroporphyrinogen III. Hydroxymethylbilane <=> Uroporphyrinogen III + H2O (R03165, EC 4.2.1.75). Catalysed by uroporphyrinogen III methyltransferase / synthase: Abiwalacus_08890.
- Uroporphyrinogen III <=> Precorrin 2. 2 S-Adenosyl-L-methionine + Uroporphyrinogen III <=> 2 S-Adenosyl-L-homocysteine + Precorrin 2 (R03194, EC 2.1.1.107). Catalysed by uroporphyrinogen III methyltransferase / synthase: Abiwalacus_08890.
- 3-Phospho-D-glycerate <=> 3-Phosphonooxypyruvate. 3-Phospho-D-glycerate + NAD+ <=> 3-Phosphonooxypyruvate + NADH + H+ (R01513, EC 1.1.1.95). Catalysed by D-3-phosphoglycerate dehydrogenase / 2-oxoglutarate reductase: serA (Abiwalacus_08170).
- D-Fructose 6-phosphate <=> D-Fructose 1,6-bisphosphate. Diphosphate + D-Fructose 6-phosphate <=> Orthophosphate + D-Fructose 1,6-bisphosphate (R00764, EC 2.7.1.90). Catalysed by ATP-dependent phosphofructokinase / diphosphate-dependent phosphofructokinase: pfp, pfkA.
- D-Ribose 5-phosphate <=> 5-Phospho-alpha-D-ribose 1-diphosphate. ATP + D-Ribose 5-phosphate <=> AMP + 5-Phospho-alpha-D-ribose 1-diphosphate (R01049, EC 2.7.6.1). Catalysed by ribose-phosphate pyrophosphokinase: prs (Abiwalacus_02930).
- Glutaconyl-1-CoA <=> Crotonoyl-CoA. Glutaconyl-1-CoA <=> Crotonoyl-CoA + CO2 (R03028, EC 1.3.8.6, 7.2.4.5). Catalysed by carboxybiotin decarboxylase: Abiwalacus_17010; glutaconyl-CoA/methylmalonyl-CoA decarboxylase subunit gamma: Abiwalacus_17020.
- L-Serine <=> O-Acetyl-L-serine. L-Serine + Acetyl-CoA <=> O-Acetyl-L-serine + CoA (R00586, EC 2.3.1.30). Catalysed by serine O-acetyltransferase: cysE (Abiwalacus_13170).
- Hydrogen sulfide + O-Acetyl-L-serine <=> Acetate + L-Cysteine. O-Acetyl-L-serine + Hydrogen sulfide <=> L-Cysteine + Acetate (R00897, EC 2.5.1.47). Catalysed by cysteine synthase: Abiwalacus_22050.
- L-Serine <=> 5,10-Methylenetetrahydromethanopterin. L-Serine + 5,6,7,8-Tetrahydromethanopterin <=> 5,10-Methylenetetrahydromethanopterin + Glycine + H2O (R09099, EC 2.1.2.1). Catalysed by glycine hydroxymethyltransferase: Abiwalacus_01110.
- 2-Phospho-D-glycerate <=> 3-Phospho-D-glycerate (R01518, EC 5.4.2.11, 5.4.2.12). Catalysed by 2,3-bisphosphoglycerate-dependent phosphoglycerate mutase: gpmA (Abiwalacus_10300); 2,3-bisphosphoglycerate-independent phosphoglycerate mutase: gpmI (Abiwalacus_05650).
- alpha-D-Glucose 6-phosphate <=> beta-D-Fructose 6-phosphate (R02740, EC 5.3.1.9). Catalysed by glucose-6-phosphate isomerase: pgi.
- L-Aspartate 4-semialdehyde <=> (2S,4S)-4-Hydroxy-2,3,4,5-tetrahydrodipicolinate. L-Aspartate 4-semialdehyde + Pyruvate <=> (2S,4S)-4-Hydroxy-2,3,4,5-tetrahydrodipicolinate + H2O (R10147, EC 4.3.3.7). Catalysed by 4-hydroxy-tetrahydrodipicolinate synthase: dapA (Abiwalacus_16370).
- Ammonia <=> L-Glutamine. ATP + L-Glutamate + Ammonia <=> ADP + Orthophosphate + L-Glutamine (R00253, EC 6.3.1.2). Catalysed by glutamine synthetase: Abiwalacus_04860, Abiwalacus_12880.
- 3'-Phosphoadenylyl sulfate <=> Adenylyl sulfate. 3'-Phosphoadenylyl sulfate + H2O <=> Adenylyl sulfate + Orthophosphate (R00508, EC 3.1.3.7). Catalysed by bifunctional oligoribonuclease and PAP phosphatase NrnA: Abiwalacus_10530.
- D-Glucose 1-phosphate <=> UDP-glucose. UTP + D-Glucose 1-phosphate <=> Diphosphate + UDP-glucose (R00289, EC 2.7.7.9). Catalysed by UTP--glucose-1-phosphate uridylyltransferase: Abiwalacus_24980.
- UDP-glucose <=> UDP-glucuronate. UDP-glucose + H2O + 2 NAD+ <=> UDP-glucuronate + 2 NADH + 2 H+ (R00286, EC 1.1.1.22). Catalysed by UDPglucose 6-dehydrogenase: nsd (Abiwalacus_03440).
- (R)-Lactate <=> Pyruvate. (R)-Lactate + NAD+ <=> Pyruvate + NADH + H+ (R00704, EC 1.1.1.28). Catalysed by D-lactate dehydrogenase: Abiwalacus_10290.
- D-Fructose 1-phosphate <=> Glycerone phosphate. D-Fructose 1-phosphate <=> Glycerone phosphate + D-Glyceraldehyde (R02568, EC 4.1.2.13). Catalysed by fructose-bisphosphate aldolase, class II: fba.
- alpha-D-Glucose <=> beta-D-Glucose (R01602, EC 5.1.3.3). Catalysed by aldose 1-epimerase: Abiwalacus_04370.
- beta-D-Glucose <=> beta-D-Glucose 6-phosphate. ATP + beta-D-Glucose <=> ADP + beta-D-Glucose 6-phosphate (R01600, EC 2.7.1.2). Catalysed by glucokinase: Abiwalacus_12500, Abiwalacus_18320.
- alpha-D-Glucose <=> alpha-D-Glucose 6-phosphate. ATP + alpha-D-Glucose <=> ADP + alpha-D-Glucose 6-phosphate (R01786, EC 2.7.1.2). Catalysed by glucokinase: Abiwalacus_12500, Abiwalacus_18320.
- D-Glucose 1-phosphate <=> alpha-D-Glucose 6-phosphate (R00959, EC 5.4.2.2). Catalysed by phosphoglucomutase: Abiwalacus_17570.
- D-Glucuronate <=> D-Fructuronate (R01482, EC 5.3.1.12). Catalysed by glucuronate isomerase: uxaC.
- Pyridoxamine <=> Pyridoxal. Pyridoxamine + H2O + Oxygen <=> Pyridoxal + Ammonia + Hydrogen peroxide (R01710, EC 1.4.3.5). Catalysed by pyridoxamine 5'-phosphate oxidase: pdxH (Abiwalacus_04830).
- Pyridoxine <=> Pyridoxal. Pyridoxine + Oxygen <=> Pyridoxal + Hydrogen peroxide (R01711, EC 1.4.3.5). Catalysed by pyridoxamine 5'-phosphate oxidase: pdxH.
- L-Homoserine <=> L-Aspartate 4-semialdehyde. L-Homoserine + NAD+ <=> L-Aspartate 4-semialdehyde + NADH + H+ (R01773, EC 1.1.1.3). Catalysed by homoserine dehydrogenase: Abiwalacus_22870.
- L-Homoserine <=> L-Aspartate 4-semialdehyde. L-Homoserine + NADP+ <=> L-Aspartate 4-semialdehyde + NADPH + H+ (R01775, EC 1.1.1.3). Catalysed by homoserine dehydrogenase: Abiwalacus_22870.
- L-Homoserine <=> O-Succinyl-L-homoserine. Succinyl-CoA + L-Homoserine <=> CoA + O-Succinyl-L-homoserine (R01777, EC 2.3.1.46). Catalysed by homoserine O-acetyltransferase/O-succinyltransferase: metX (Abiwalacus_02210).
- LL-2,6-Diaminoheptanedioate <=> meso-2,6-Diaminoheptanedioate (R02735, EC 5.1.1.7). Catalysed by diaminopimelate epimerase: dapF (Abiwalacus_19190).
- meso-2,6-Diaminoheptanedioate <=> L-Lysine. meso-2,6-Diaminoheptanedioate <=> L-Lysine + CO2 (R00451, EC 4.1.1.20). Catalysed by diaminopimelate decarboxylase: lysA (Abiwalacus_08410).
- L-Fucose <=> L-Fuculose (R03163, EC 5.3.1.25, 5.3.1.3). Catalysed by L-fucose/D-arabinose isomerase: fucI (Abiwalacus_19630).
- L-Fuculose <=> L-Fuculose 1-phosphate. ATP + L-Fuculose <=> ADP + L-Fuculose 1-phosphate (R03241, EC 2.7.1.51). Catalysed by L-fuculokinase: fucK (Abiwalacus_19610).
- L-Fuculose 1-phosphate <=> (S)-Lactaldehyde + Glycerone phosphate. L-Fuculose 1-phosphate <=> Glycerone phosphate + (S)-Lactaldehyde (R02262, EC 4.1.2.17). Catalysed by L-fuculose-phosphate aldolase: Abiwalacus_19600.
- 2,3,4,5-Tetrahydrodipicolinate <=> (2S,4S)-4-Hydroxy-2,3,4,5-tetrahydrodipicolinate. 2,3,4,5-Tetrahydrodipicolinate + NAD+ + H2O <=> (2S,4S)-4-Hydroxy-2,3,4,5-tetrahydrodipicolinate + NADH + H+ (R04198, EC 1.17.1.8). Catalysed by 4-hydroxy-tetrahydrodipicolinate reductase: dapB (Abiwalacus_16380).
- 2,3,4,5-Tetrahydrodipicolinate <=> (2S,4S)-4-Hydroxy-2,3,4,5-tetrahydrodipicolinate. 2,3,4,5-Tetrahydrodipicolinate + NADP+ + H2O <=> (2S,4S)-4-Hydroxy-2,3,4,5-tetrahydrodipicolinate + NADPH + H+ (R04199, EC 1.17.1.8). Catalysed by 4-hydroxy-tetrahydrodipicolinate reductase: dapB.
- N-Succinyl-LL-2,6-diaminoheptanedioate <=> N-Succinyl-2-L-amino-6-oxoheptanedioate. N-Succinyl-LL-2,6-diaminoheptanedioate + 2-Oxoglutarate <=> N-Succinyl-2-L-amino-6-oxoheptanedioate + L-Glutamate (R04475, EC 2.6.1.17). Catalysed by acetylornithine/N-succinyldiaminopimelate aminotransferase: argD (Abiwalacus_09100).
- 2,4-Diamino-6-nitrotoluene <=> 2,4-Diamino-6-hydroxylaminotoluene (R08034, EC 1.12.99.6). Catalysed by hydrogenase large subunit: hyaL (Abiwalacus_21460); hydrogenase small subunit: Abiwalacus_21470.

Other genes on the map:
- fucU (Abiwalacus_21590): L-fucose mutarotase [K02431; EC 5.1.3.29]

Modules complete in this genome:
- CAM (Crassulacean acid metabolism), light (M00169)

Related pathways:
- Glycolysis / Gluconeogenesis; Citrate cycle (TCA cycle); Pentose phosphate pathway; Fructose and mannose metabolism; Purine metabolism; Glycine, serine and threonine metabolism; Lysine biosynthesis; Lysine degradation; Tyrosine metabolism; Phenylalanine metabolism; Inositol phosphate metabolism; Pyruvate metabolism; Chloroalkane and chloroalkene degradation; Naphthalene degradation; Glyoxylate and dicarboxylate metabolism; Methane metabolism; Carbon fixation by Calvin cycle; Other carbon fixation pathways; Vitamin B6 metabolism; Nicotinate and nicotinamide metabolism; Nitrogen metabolism; Sulfur metabolism
